SRR9275512.asm1 (Gibbons-Lab/2021_microbiome_course_data): Cofactor and Prosthetic Group Biosynthesis
Organism: an organism or community that the file does not name
99 reactions and 69 genes.
The model file names no subsystems; reactions are grouped by the subsystem or pathway that their identifiers have in BiGG, VMH, KEGG or MetaCyc, so a group may be only a fragment of its pathway.

1. 4-amino-4-deoxychorismate synthase (ADCS), EC 2.6.1.85
   Chorismate + L-Glutamine => 4-amino-4-deoxychorismate + L-Glutamate  (cytosol)
   Genes: k141_0_46 or k141_43_178 or (k141_0_46 and k141_43_178)
   Rhea 11672, 11673; KEGG R01716; MetaNetX MNXR95440

2. 4-aminobenzoate synthase (ADCL), EC 4.1.3.38
   4-amino-4-deoxychorismate => 4-Aminobenzoate + H+ + Pyruvate  (cytosol)
   Genes: k141_0_46 or k141_0_84 or k141_43_89
   Rhea 16201, 16202; KEGG R05553; MetaNetX MNXR95436

3. Dihydropteroate synthase (DHPS2), EC 2.5.1.15
   4-Aminobenzoate + 6-hydroxymethyl-dihydropterin pyrophosphate => Dihydropteroate + Diphosphate  (cytosol)
   Genes: k141_31_129
   Rhea 19949, 19950; KEGG R03067; MetaNetX MNXR140085

4. Dihydrofolate synthase (DHFS), EC 6.3.2.12, 6.3.2.17
   ATP + Dihydropteroate + L-Glutamate => ADP + 7,8-Dihydrofolate + H+ + Phosphate  (cytosol)
   Genes: k141_26_124
   Rhea 23584, 23585; KEGG R02237; MetaNetX MNXR140043

5. Dihydrofolate reductase (DHFR), EC 1.5.1.3
   7,8-Dihydrofolate + H+ + Nicotinamide adenine dinucleotide phosphate - reduced <=> Nicotinamide adenine dinucleotide phosphate + 5,6,7,8-Tetrahydrofolate  (cytosol)
   Genes: k141_31_129 or k141_31_141 or k141_31_142 or k141_39_131
   Rhea 15009, 15010; KEGG R00939; MetaNetX MNXR97401

6. 1-deoxy-D-xylulose 5-phosphate synthase (DXPS), EC 2.2.1.7
   Glyceraldehyde 3-phosphate + H+ + Pyruvate => CO2 + 1-deoxy-D-xylulose 5-phosphate  (cytosol)
   Genes: k141_31_17
   Rhea 12605, 12606; KEGG R05636; MetaNetX MNXR97831

7. 1-deoxy-D-xylulose reductoisomerase (DXPRIi), EC 1.1.1.267
   1-deoxy-D-xylulose 5-phosphate + H+ + Nicotinamide adenine dinucleotide phosphate - reduced => 2-C-methyl-D-erythritol 4-phosphate + Nicotinamide adenine dinucleotide phosphate  (cytosol)
   Genes: k141_26_20
   Rhea 13717, 13718; KEGG R05688; MetaNetX MNXR97830

8. 2-C-methyl-D-erythritol 4-phosphate cytidylyltransferase (MEPCT), EC 2.7.7.60
   2-C-methyl-D-erythritol 4-phosphate + CTP + H+ => 4-(cytidine 5'-diphospho)-2-C-methyl-D-erythritol + Diphosphate  (cytosol)
   Genes: k141_31_260
   Rhea 13429, 13430; KEGG R05633; MetaNetX MNXR96807

9. 4-(cytidine 5'-diphospho)-2-C-methyl-D-erythritol kinase (CDPMEK), EC 2.7.1.148
   4-(cytidine 5'-diphospho)-2-C-methyl-D-erythritol + ATP => 2-phospho-4-(cytidine 5'-diphospho)-2-C-methyl-D-erythritol + ADP + H+  (cytosol)
   Genes: k141_0_6
   Rhea 18437, 18438; KEGG R05634; MetaNetX MNXR96558

10. 2-C-methyl-D-erythritol 2,4-cyclodiphosphate synthase (MECDPS), EC 4.6.1.12
   2-phospho-4-(cytidine 5'-diphospho)-2-C-methyl-D-erythritol => 2-C-methyl-D-erythritol 2,4-cyclodiphosphate + CMP  (cytosol)
   Genes: k141_43_54
   Rhea 23864, 23865; KEGG R05637; MetaNetX MNXR101424

11. 2C-methyl-D-erythritol 2,4 cyclodiphosphate dehydratase (MECDPDH2)
   2-C-methyl-D-erythritol 2,4-cyclodiphosphate + Nicotinamide adenine dinucleotide - reduced => 1-hydroxy-2-methyl-2-(E)-butenyl 4-diphosphate + H2O + Nicotinamide adenine dinucleotide  (cytosol)
   Genes: k141_26_21
   MetaNetX MNXR101448

12. 1-hydroxy-2-methyl-2-(E)-butenyl 4-diphosphate reductase (dmpp) (DMPPS), EC 1.17.1.2
   1-hydroxy-2-methyl-2-(E)-butenyl 4-diphosphate + H+ + Nicotinamide adenine dinucleotide - reduced => Dimethylallyl diphosphate + H2O + Nicotinamide adenine dinucleotide  (cytosol)
   Genes: k141_26_131 or k141_43_59
   MetaNetX MNXR97524

13. Dimethylallyltranstransferase (DMATT), EC 2.5.1.1
   Dimethylallyl diphosphate + Isopentenyl diphosphate => Geranyl diphosphate + Diphosphate  (cytosol)
   Genes: k141_26_198
   Rhea 22408, 22409; KEGG R01658; MetaNetX MNXR97512

14. Geranyltranstransferase (GRTT), EC 2.5.1.10
   Geranyl diphosphate + Isopentenyl diphosphate => Farnesyl diphosphate + Diphosphate  (cytosol)
   Genes: k141_26_198 or k141_26_24
   Rhea 19361, 19362; KEGG R02003; MetaNetX MNXR99634

15. Octaprenyl pyrophosphate synthase (OCTDPS), EC 2.5.1.90
   Farnesyl diphosphate + 5 Isopentenyl diphosphate => All-trans-Octaprenyl diphosphate + 5 Diphosphate  (cytosol)
   Genes: k141_26_198
   Rhea 27798, 27799; KEGG R09248; MetaNetX MNXR102153

16. 1,4-dihydroxy-2-naphthoate octaprenyltransferase (DHNAOT)
   1,4-Dihydroxy-2-naphthoate + All-trans-Octaprenyl diphosphate => 2-Demethylmenaquinone 8 + CO2 + H+ + Diphosphate  (cytosol)
   Genes: k141_31_153
   MetaNetX MNXR97406

17. S-adenosylmethione:2-demethylmenaquinone methyltransferase (AMMQT8_2)
   2-Demethylmenaquinone 8 + S-Adenosyl-L-methionine => S-Adenosyl-L-homocysteine + H+ + Menaquinone 8  (cytosol)
   MetaNetX MNXR95823

18. L-aspartate oxidase (ASPO4)
   L-Aspartate + Menaquinone 8 => H+ + Iminoaspartate + Menaquinol 8  (cytosol)
   Rhea 29191, 29192; MetaNetX MNXR96092

19. Quinolinate synthase (QULNS), EC 2.5.1.72
   Dihydroxyacetone phosphate + Iminoaspartate => 2 H2O + Phosphate + Quinolinate  (cytosol)
   Rhea 25888, 25889; KEGG R04292; MetaNetX MNXR103400

20. Nicotinate-nucleotide diphosphorylase (carboxylating) (NNDPR), EC 2.4.2.19
   2 H+ + 5-Phospho-alpha-D-ribose 1-diphosphate + Quinolinate => CO2 + Nicotinate D-ribonucleotide + Diphosphate  (cytosol)
   Rhea 12733, 12734; KEGG R03348; MetaNetX MNXR101980

21. 1,4-dihydroxy-2-naphthoate octaprenyltransferase (DHNAOT4), EC 2.5.1.74
   1,4-Dihydroxy-2-naphthoate + H+ + All-trans-Octaprenyl diphosphate => 2-Demethylmenaquinol 8 + CO2 + Diphosphate  (cytosol)
   Genes: k141_31_153
   Rhea 30099, 30100; MetaNetX MNXR97408

22. Hydroxybenzoate octaprenyltransferase (HBZOPT), EC 2.5.1.39
   4-Hydroxybenzoate + All-trans-Octaprenyl diphosphate => 3-Octaprenyl-4-hydroxybenzoate + Diphosphate  (cytosol)
   Rhea 27782, 27783; KEGG R05615; MetaNetX MNXR100566

23. Octaprenyl-hydroxybenzoate decarboxylase (OPHBDC), EC 4.1.1.98
   3-Octaprenyl-4-hydroxybenzoate + H+ => 2-Octaprenylphenol + CO2  (cytosol)
   Rhea 27778, 27779; KEGG R04986; MetaNetX MNXR102201

24. 2-Octaprenylphenol hydroxylase (OPHHX)
   2-Octaprenylphenol + 0.5 O2 => 2-Octaprenyl-6-hydroxyphenol  (cytosol)
   Genes: k141_0_158
   MetaNetX MNXR102203

25. Undecaprenyl diphosphate synthase (UDCPDPS), EC 2.5.1.31
   Farnesyl diphosphate + 8 Isopentenyl diphosphate + H+ => 8 Diphosphate + Undecaprenyl diphosphate  (cytosol)
   Genes: k141_26_24 or (k141_26_198 and k141_26_24)
   MetaNetX MNXR105043

26. 1-hydroxy-2-methyl-2-(E)-butenyl 4-diphosphate reductase (ipdp) (IPDPS), EC 1.17.1.2
   1-hydroxy-2-methyl-2-(E)-butenyl 4-diphosphate + H+ + Nicotinamide adenine dinucleotide - reduced => H2O + Isopentenyl diphosphate + Nicotinamide adenine dinucleotide  (cytosol)
   Genes: k141_26_131 or k141_43_59
   MetaNetX MNXR100874

27. Thiazole phosphate synthesis (THZPSN)
   ATP + L-Cysteine + 1-deoxy-D-xylulose 5-phosphate + L-Tyrosine => 4-Hydroxy-benzyl alcohol + 4-Methyl-5-(2-phosphoethyl)-thiazole + L-Alanine + AMP + CO2 + H2O + H+ + Diphosphate  (cytosol)
   Genes: k141_0_123 or k141_0_124 or k141_43_100 or (k141_0_123 and k141_43_100) or (k141_0_124 and k141_43_100)
   MetaNetX MNXR104858

28. Thiamine-phosphate diphosphorylase (TMPPP), EC 2.5.1.3
   2-Methyl-4-amino-5-hydroxymethylpyrimidine diphosphate + 4-Methyl-5-(2-phosphoethyl)-thiazole + H+ => Diphosphate + Thiamin monophosphate  (cytosol)
   Genes: k141_26_45
   Rhea 22328, 22329; KEGG R03223; MetaNetX MNXR104908

29. Thiamine-phosphate kinase (TMPK), EC 2.7.4.16
   ATP + Thiamin monophosphate => ADP + Thiamine diphosphate  (cytosol)
   Rhea 15913, 15914; KEGG R00617; MetaNetX MNXR104907

30. Thiamin pyrophosphatase (TDP), EC 3.6.1.-, 3.6.1.15
   H2O + Thiamine diphosphate => H+ + Phosphate + Thiamin monophosphate  (cytosol)
   Genes: k141_31_299
   Rhea 27998, 27999; KEGG R00615; MetaNetX MNXR104756

31. Alanine transaminase (ALATA_L2)
   L-Alanine + Pyridoxal 5'-phosphate => Pyridoxamine 5'-phosphate + Pyruvate  (cytosol)
   Genes: k141_39_168
   Rhea 30023, 30024; MetaNetX MNXR95699

32. Hypothetical enyme (HYPOE), EC 3.1.3.74
   H2O + Pyridoxamine 5'-phosphate => Phosphate + Pyridoxamine  (cytosol)
   Rhea 25135, 25136; KEGG R02494; MetaNetX MNXR100763

33. Pyridoxamine kinase (PYDAMK), EC 2.7.1.35
   ATP + Pyridoxamine => ADP + H+ + Pyridoxamine 5'-phosphate  (cytosol)
   Genes: k141_23_27
   Rhea 25104, 25105; KEGG R02493; MetaNetX MNXR103357

34. Glutamyl-tRNA synthetase (GLUTRS), EC 6.1.1.17, 6.1.1.24
   ATP + L-Glutamate + TRNA (Glu) => AMP + L-Glutamyl-tRNA(Glu) + Diphosphate  (cytosol)
   Genes: k141_31_353
   KEGG R05578; MetaNetX MNXR100295

35. Glutamyl-tRNA reductase (GLUTRR), EC 1.2.1.70
   L-Glutamyl-tRNA(Glu) + H+ + Nicotinamide adenine dinucleotide phosphate - reduced => L-Glutamate 1-semialdehyde + Nicotinamide adenine dinucleotide phosphate + TRNA (Glu)  (cytosol)
   KEGG R04109; MetaNetX MNXR100294

36. GSEALD
   L-Glutamate 1-semialdehyde + H2O + Nicotinamide adenine dinucleotide phosphate => L-Glutamate + 2 H+ + Nicotinamide adenine dinucleotide phosphate - reduced  (cytosol)

37. Pyridoxal 5-phosphate synthase (PYDXS), EC 4.3.3.6
   Glyceraldehyde 3-phosphate + L-Glutamine + D-Ribulose 5-phosphate <=> L-Glutamate + 3 H2O + H+ + Phosphate + Pyridoxal 5'-phosphate  (cytosol)
   Genes: k141_41_91 or (k141_41_91 and k141_41_92)
   KEGG R07456; MetaNetX MNXR103369

38. D-alanine transaminase (ALATA_D2)
   D-Alanine + Pyridoxal 5'-phosphate => Pyridoxamine 5'-phosphate + Pyruvate  (cytosol)
   Genes: k141_39_168
   Rhea 28562, 28563; KEGG R01147; MetaNetX MNXR95697

39. 5-amino-6-(5-phosphoribosylamino)uracil reductase (APRAUR), EC 1.1.1.193
   5-Amino-6-(5'-phosphoribosylamino)uracil + H+ + Nicotinamide adenine dinucleotide phosphate - reduced => 5-Amino-6-(5'-phosphoribitylamino)uracil + Nicotinamide adenine dinucleotide phosphate  (cytosol)
   Genes: k141_31_122
   Rhea 17845, 17846; KEGG R03458; MetaNetX MNXR95898

40. Pyrimidine phosphatase (PMDPHT), EC 3.1.3.-, 3.1.3.104
   5-Amino-6-(5'-phosphoribitylamino)uracil + H2O => 4-(1-D-Ribitylamino)-5-aminouracil + Phosphate  (cytosol)
   Genes: k141_26_221
   Rhea 25197, 25198; KEGG R07280; MetaNetX MNXR96145

41. Aspartate 1-decarboxylase (ASP1DC), EC 4.1.1.11, 4.1.1.15
   L-Aspartate + H+ => Beta-Alanine + CO2  (cytosol)
   Genes: k141_25_2
   Rhea 19497, 19498; KEGG R00489; MetaNetX MNXR96077

42. Pantothenate synthase (PANTS), EC 6.3.2.1
   Beta-Alanine + ATP + (R)-Pantoate => AMP + H+ + (R)-Pantothenate + Diphosphate  (cytosol)
   Genes: k141_34_18
   Rhea 10912, 10913; KEGG R02473; MetaNetX MNXR102345

43. Pantothenate kinase (PNTK), EC 2.7.1.33
   ATP + (R)-Pantothenate => D-4'-Phosphopantothenate + ADP + H+  (cytosol)
   Genes: k141_31_49
   Rhea 16373, 16374; KEGG R03018; MetaNetX MNXR103050

44. Phosphopantothenate-cysteine ligase (PPNCL2), EC 6.3.2.5
   D-4'-Phosphopantothenate + CTP + L-Cysteine => N-((R)-4-Phosphopantothenoyl)-L-cysteine + CMP + H+ + Diphosphate  (cytosol)
   Genes: k141_31_48
   Rhea 19397, 19398; KEGG R04231; MetaNetX MNXR103119

45. Phosphopantothenoylcysteine decarboxylase (PPCDC), EC 4.1.1.36
   N-((R)-4-Phosphopantothenoyl)-L-cysteine + H+ => CO2 + Pantetheine 4'-phosphate  (cytosol)
   Genes: k141_31_48
   Rhea 16793, 16794; KEGG R03269; MetaNetX MNXR103098

46. Pantetheine-phosphate adenylyltransferase (PTPATi), EC 2.7.7.3
   ATP + H+ + Pantetheine 4'-phosphate => Dephospho-CoA + Diphosphate  (cytosol)
   Genes: k141_31_303 or k141_43_60
   Rhea 19801, 19802; KEGG R03035; MetaNetX MNXR95892

47. Dephospho-CoA kinase (DPCOAK), EC 2.7.1.24
   ATP + Dephospho-CoA => ADP + Coenzyme A + H+  (cytosol)
   Genes: k141_43_60
   Rhea 18245, 18246; KEGG R00130; MetaNetX MNXR97762

48. 3,4-Dihydroxy-2-butanone-4-phosphate synthase (DB4PS), EC 4.1.99.12
   D-Ribulose 5-phosphate => 3,4-dihydroxy-2-butanone 4-phosphate + Formate  (cytosol)
   KEGG R07281; MetaNetX MNXR97178

49. Erythrose 4-phosphate dehydrogenase (E4PD), EC 1.2.1.72
   D-Erythrose 4-phosphate + H2O + Nicotinamide adenine dinucleotide <=> 4-Phospho-D-erythronate + 2 H+ + Nicotinamide adenine dinucleotide - reduced  (cytosol)
   Genes: k141_26_133
   Rhea 12056, 12057; KEGG R01825; MetaNetX MNXR97842

50. Erythronate 4-phosphate (4per) dehydrogenase (PERD), EC 1.1.1.290
   4-Phospho-D-erythronate + Nicotinamide adenine dinucleotide <=> H+ + Nicotinamide adenine dinucleotide - reduced + 2-Oxo-3-hydroxy-4-phosphobutanoate  (cytosol)
   Genes: k141_26_101 or k141_31_222
   Rhea 18829, 18830; KEGG R04210; MetaNetX MNXR102495

51. R01195 (FPRA)
   Reduced ferredoxin + H+ + Nicotinamide adenine dinucleotide phosphate => Oxidized ferredoxin + Nicotinamide adenine dinucleotide phosphate - reduced  (cytosol)
   Genes: k141_0_65

52. GDP diphosphokinase (GDPDPK), EC 2.7.6.5
   ATP + GDP => AMP + H+ + Guanosine 3',5'-bis(diphosphate)  (cytosol)
   Genes: k141_26_181 or k141_26_209
   Rhea 28098, 28099; MetaNetX MNXR100088

53. Guanosine-3',5'-bis(diphosphate) 3'-diphosphatase (PPGPPDP), EC 3.1.7.2
   H2O + Guanosine 3',5'-bis(diphosphate) => GDP + Diphosphate  (cytosol)
   Genes: k141_26_181 or k141_26_209
   Rhea 14253, 14254; KEGG R00336; MetaNetX MNXR103109

54. Glutathione oxidoreductase (GTHOr), EC 1.8.1.7
   Oxidized glutathione + H+ + Nicotinamide adenine dinucleotide phosphate - reduced <=> 2 Reduced glutathione + Nicotinamide adenine dinucleotide phosphate  (cytosol)
   Rhea 11740, 11741; KEGG R00115; MetaNetX MNXR100098

55. Glutathione hydralase (periplasmic) (GTHRDHpp), EC 3.4.19.13
   Reduced glutathione + H2O => Cys Gly + L-Glutamate  (periplasm)
   Rhea 28807, 28808; KEGG R00494; MetaNetX MNXR100136

56. GTP cyclohydrolase I (GTPCI), EC 3.5.4.16
   GTP + H2O => 2-Amino-4-hydroxy-6-(erythro-1,2,3-trihydroxypropyl)dihydropteridine triphosphate + Formate + H+  (cytosol)
   Genes: k141_31_130
   Rhea 17473, 17474; KEGG R00424; MetaNetX MNXR100453

57. Dihydroneopterin triphosphate pyrophosphatase (DNTPPA), EC 3.6.1.67
   2-Amino-4-hydroxy-6-(erythro-1,2,3-trihydroxypropyl)dihydropteridine triphosphate + H2O => Dihydroneopterin monophosphate + H+ + Diphosphate  (cytosol)
   Genes: k141_25_12 or k141_31_39 or k141_37_36 or k141_40_15
   Rhea 25302, 25303; KEGG R04638; MetaNetX MNXR97680

58. Dihydroneopterin monophosphate dephosphorylase (DNMPPA), EC 3.6.1.-
   Dihydroneopterin monophosphate + H2O => Dihydroneopterin + Phosphate  (cytosol)
   Genes: k141_25_12 or k141_31_39 or k141_38_39 or k141_40_15
   Rhea 25306, 25307; KEGG R04621; MetaNetX MNXR126238

59. Dihydroneopterin aldolase reversible (DHNPA2r), EC 4.1.2.25
   Dihydroneopterin <=> 6-hydroxymethyl dihydropterin + Glycolaldehyde  (cytosol)
   Genes: k141_31_128
   Rhea 10540, 10541; KEGG R03504; MetaNetX MNXR125603

60. 6-hydroxymethyl-dihydropterin pyrophosphokinase (HPPK2), EC 2.7.6.3
   6-hydroxymethyl dihydropterin + ATP => 6-hydroxymethyl-dihydropterin pyrophosphate + AMP + H+  (cytosol)
   Genes: k141_31_128
   Rhea 11412, 11413; KEGG R03503; MetaNetX MNXR100694

61. GTP diphosphokinase (GTPDPK), EC 2.7.6.5
   ATP + GTP => AMP + Guanosine 3'-diphosphate 5'-triphosphate + H+  (cytosol)
   Genes: k141_26_181 or k141_26_209
   Rhea 22088, 22089; KEGG R00429; MetaNetX MNXR100457

62. Guanosine 3'-diphosphate 5'-triphosphate 3'-diphosphatase (GDPTPDP), EC 3.1.7.2
   Guanosine 3'-diphosphate 5'-triphosphate + H2O => GTP + Diphosphate  (cytosol)
   Genes: k141_26_209
   Rhea 33055, 33056; MetaNetX MNXR100094

63. Guanosine-5'-triphosphate,3'-diphosphate diphosphatase (GTPDPDP), EC 3.6.1.11, 3.6.1.40
   Guanosine 3'-diphosphate 5'-triphosphate + H2O => H+ + Phosphate + Guanosine 3',5'-bis(diphosphate)  (cytosol)
   Genes: k141_43_33
   Rhea 13073, 13074; KEGG R03409; MetaNetX MNXR100099

64. Hydroxyethylthiazole kinase (HETZK), EC 2.7.1.50
   4-Methyl-5-(2-hydroxyethyl)-thiazole + ATP => 4-Methyl-5-(2-phosphoethyl)-thiazole + ADP + H+  (cytosol)
   Genes: k141_26_47
   Rhea 24212, 24213; KEGG R04448; MetaNetX MNXR100611

65. Hydroxymethylpyrimidine kinase (ATP) (HMPK1), EC 2.7.1.49
   4-Amino-5-hydroxymethyl-2-methylpyrimidine + ATP => 4-Amino-2-methyl-5-phosphomethylpyrimidine + ADP + H+  (cytosol)
   Genes: k141_26_45
   MetaNetX MNXR143164

66. Phosphomethylpyrimidine kinase (PMPK), EC 2.7.4.7
   4-Amino-2-methyl-5-phosphomethylpyrimidine + ATP => 2-Methyl-4-amino-5-hydroxymethylpyrimidine diphosphate + ADP  (cytosol)
   Genes: k141_23_27 or k141_26_45
   MetaNetX MNXR143305

67. Lipoyl-adenylate protein ligase (LIPAMPL)
   Lipoyl-AMP => AMP + Lipoate (protein bound)  (cytosol)
   Genes: k141_12_25
   MetaNetX MNXR101080

68. L threonine kinase (LTHRK), EC 2.7.1.177
   ATP + L-Threonine => ADP + H+ + L-Threonine O-3-phosphate  (cytosol)
   Genes: k141_0_47
   Rhea 33707, 33708; KEGG R06531; MetaNetX MNXR101251

69. NAD diphosphatase (NADDP), EC 3.6.1.22, 3.6.1.9
   H2O + Nicotinamide adenine dinucleotide => AMP + 2 H+ + NMN  (cytosol)
   Genes: k141_12_16 or k141_39_227
   Rhea 11800, 11801; KEGG R00103; MetaNetX MNXR101861

70. Nicotinamide-nucleotide adenylyltransferase (NMNAT), EC 2.7.7.1, 2.7.7.18
   ATP + H+ + NMN => Nicotinamide adenine dinucleotide + Diphosphate  (cytosol)
   Genes: k141_39_165
   Rhea 21360, 21361; KEGG R00137; MetaNetX MNXR95841

71. NAD kinase (NADK), EC 2.7.1.23
   ATP + Nicotinamide adenine dinucleotide => ADP + H+ + Nicotinamide adenine dinucleotide phosphate  (cytosol)
   Genes: k141_39_185
   Rhea 18629, 18630; KEGG R00104; MetaNetX MNXR101882

72. NAD nucleosidase (NADN), EC 3.2.2.5, 3.2.2.6, 3.5.1.-
   H2O + Nicotinamide adenine dinucleotide => ADPribose + H+ + Nicotinamide  (cytosol)
   Rhea 16301, 16302; KEGG R00102; MetaNetX MNXR101888

73. Nicotinamidase (NNAM), EC 3.5.1.19
   H2O + Nicotinamide => Nicotinate + Ammonium  (cytosol)
   Genes: k141_39_132
   Rhea 14545, 14546; KEGG R01268; MetaNetX MNXR101977

74. Nicotinic acid mononucleotide pyrophosphorylase (NAMNPP), EC 6.3.4.21
   ATP + H2O + Nicotinate + 5-Phospho-alpha-D-ribose 1-diphosphate => ADP + Nicotinate D-ribonucleotide + Phosphate + Diphosphate  (cytosol)
   Genes: k141_31_301
   Rhea 36163, 36164; KEGG R01724; MetaNetX MNXR101909

75. NAD synthase (nh3) (NADS1), EC 6.3.1.5, 6.3.5.1
   ATP + Deamino-NAD+ + Ammonium => AMP + H+ + Nicotinamide adenine dinucleotide + Diphosphate  (cytosol)
   Genes: k141_26_223
   Rhea 21188, 21189; KEGG R00189; MetaNetX MNXR101897

76. Naphthoate synthase (NPHS), EC 4.1.3.36
   O-Succinylbenzoyl-CoA => Coenzyme A + 1,4-Dihydroxy-2-naphthoate  (cytosol)
   Rhea 15525, 15526; KEGG R04150; MetaNetX MNXR102012

77. PDBL_3
   Dihydroxyacetone phosphate + L-Glutamine + D-Ribulose 5-phosphate => L-Glutamate + 3 H2O + H+ + Phosphate + Pyridoxal 5'-phosphate  (cytosol)
   Genes: k141_41_91 and k141_41_92

78. PDBL_4
   Dihydroxyacetone phosphate + L-Glutamine + Alpha-D-Ribose 5-phosphate => L-Glutamate + 3 H2O + H+ + Phosphate + Pyridoxal 5'-phosphate  (cytosol)
   Genes: k141_41_91 and k141_41_92

79. Porphobilinogen synthase (PPBNGS), EC 4.2.1.24
   2 5-Amino-4-oxopentanoate => 2 H2O + H+ + Porphobilinogen  (cytosol)
   Rhea 24064, 24065; KEGG R00036; MetaNetX MNXR103095

80. Hydroxymethylbilane synthase (HMBS), EC 2.5.1.61, 4.3.1.8
   H2O + 4 Porphobilinogen => Hydroxymethylbilane + 4 Ammonium  (cytosol)
   Rhea 13185, 13186; KEGG R00084; MetaNetX MNXR100658

81. Uroporphyrinogen-III synthase (UPP3S), EC 4.2.1.75
   Hydroxymethylbilane => H2O + Uroporphyrinogen III  (cytosol)
   Rhea 18965, 18966; KEGG R03165; MetaNetX MNXR105139

82. Uroporphyrinogen decarboxylase (uroporphyrinogen III) (UPPDC1), EC 4.1.1.37
   4 H+ + Uroporphyrinogen III => 4 CO2 + Coproporphyrinogen III  (cytosol)
   Rhea 19865, 19866; KEGG R03197; MetaNetX MNXR105140

83. Coproporphyrinogen oxidase (O2 required) (CPPPGO), EC 1.3.3.3
   Coproporphyrinogen III + 2 H+ + O2 => 2 CO2 + 2 H2O + Protoporphyrinogen IX  (cytosol)
   Genes: k141_43_137
   Rhea 18257, 18258; KEGG R03220; MetaNetX MNXR96880

84. Protoporphyrinogen oxidase (aerobic) (PPPGO), EC 1.3.3.4
   1.5 O2 + Protoporphyrinogen IX => 3 H2O + Protoporphyrin  (cytosol)
   MetaNetX MNXR103128

85. Ferrochelatase (FCLT), EC 4.99.1.1
   Fe2+ + Protoporphyrin => 2 H+ + Protoheme  (cytosol)
   Rhea 22584, 22585; KEGG R00310; MetaNetX MNXR99471

86. Protoporphyrinogen oxidase (anaerobic) (PPPGO3), EC 1.3.3.4
   3 Fumarate + Protoporphyrinogen IX => Protoporphyrin + 3 Succinate  (cytosol)
   MetaNetX MNXR103130

87. Oxygen Independent coproporphyrinogen-III oxidase (CPPPGO2), EC 1.3.98.3, 1.3.99.22
   2 S-Adenosyl-L-methionine + Coproporphyrinogen III => 2 CO2 + 2 5'-Deoxyadenosine + 2 L-Methionine + Protoporphyrinogen IX  (cytosol)
   Genes: k141_43_137
   Rhea 15425, 15426; KEGG R06895; MetaNetX MNXR96881

88. 5'-deoxyadenosine nuclosidase (5DOAN)
   5'-Deoxyadenosine + H2O => 5'-deoxyribose + Adenine  (cytosol)
   Rhea 29859, 29860; MetaNetX MNXR95069

89. Riboflavin synthase (RBFSb), EC 2.5.1.9
   2 6,7-Dimethyl-8-(1-D-ribityl)lumazine => 4-(1-D-Ribitylamino)-5-aminouracil + Riboflavin C17H20N4O6  (cytosol)
   Rhea 20772, 20773; KEGG R00066; MetaNetX MNXR103430

90. Riboflavin kinase (RBFK), EC 2.7.1.26
   ATP + Riboflavin C17H20N4O6 => ADP + FMN C17H19N4O9P + H+  (cytosol)
   Genes: k141_31_173
   Rhea 14357, 14358; KEGG R00549; MetaNetX MNXR103429

91. FMN adenylyltransferase (FMNAT), EC 2.7.7.2
   ATP + FMN C17H19N4O9P + H+ => Flavin adenine dinucleotide oxidized + Diphosphate  (cytosol)
   Genes: k141_31_173
   Rhea 17237, 17238; KEGG R00161; MetaNetX MNXR95501

92. FMN reductase (FMNRx), EC 1.5.1.-, 1.5.1.36, 1.5.1.39, 1.5.1.41, 1.5.1.42
   FMN C17H19N4O9P + H+ + Nicotinamide adenine dinucleotide - reduced => Reduced FMN + Nicotinamide adenine dinucleotide  (cytosol)
   Genes: k141_12_28
   Rhea 21620, 21621; KEGG R05705; MetaNetX MNXR99607

93. Tyrosine lyase (TYRL), EC 4.1.99.19
   S-Adenosyl-L-methionine + Nicotinamide adenine dinucleotide phosphate - reduced + L-Tyrosine => P-Cresol + 5'-Deoxyadenosine + Dehydroglycine + H+ + L-Methionine + Nicotinamide adenine dinucleotide phosphate  (cytosol)
   Genes: k141_0_123
   Rhea 26361, 26362; MetaNetX MNXR104993

94. 3-methyl-2-oxobutanoate hydroxymethyltransferase (MOHMT), EC 2.1.2.11
   3-Methyl-2-oxobutanoate + H2O + 5,10-Methylenetetrahydrofolate => 2-Dehydropantoate + 5,6,7,8-Tetrahydrofolate  (cytosol)
   Rhea 11824, 11825; KEGG R01226; MetaNetX MNXR101702

95. 2-dehydropantoate 2-reductase (DPR), EC 1.1.1.169
   2-Dehydropantoate + H+ + Nicotinamide adenine dinucleotide phosphate - reduced => Nicotinamide adenine dinucleotide phosphate + (R)-Pantoate  (cytosol)
   Genes: k141_0_93 or k141_0_94
   Rhea 16233, 16234; KEGG R02472; MetaNetX MNXR97779

96. 4-Hydroxy-L-threonine kinase (4HTHRK), EC 2.7.1
   4-Hydroxy-L-threonine + ATP => ADP + H+ + O-Phospho-4-hydroxy-L-threonine  (cytosol)
   Rhea 28787, 28788; MetaNetX MNXR95023

97. 4-Hydroxy-L-threonine synthase (4HTHRS), EC 4.2.3.1
   H2O + O-Phospho-4-hydroxy-L-threonine => 4-Hydroxy-L-threonine + Phosphate  (cytosol)
   Genes: k141_39_169
   Rhea 30659, 30660; KEGG R05086; MetaNetX MNXR95024

98. Pyridoxine 5-phosphate phosphatase (PDXPP), EC 3.1.3.74
   H2O + Pyridoxine 5'-phosphate => Phosphate + Pyridoxine  (cytosol)
   Rhea 25112, 25113; KEGG R01911; MetaNetX MNXR102440

99. Pyridoxine kinase (PYDXNK), EC 2.7.1.35
   ATP + Pyridoxine => ADP + H+ + Pyridoxine 5'-phosphate  (cytosol)
   Genes: k141_23_27
   Rhea 25108, 25109; KEGG R01909; MetaNetX MNXR103362